Organism: Homo sapiens
Category: Metabolic

Summary:
A triglyceride (TG, triacylglycerol, TAG, or triacylglyceride) is an ester derived from glycerol and three fatty acids. Triglycerides are the main constituents of body fat in humans and other animals, as well as vegetable fat. They are also present in the blood to enable the bidirectional transference of adipose fat and blood glucose from the liver, and are a major component of human skin oils. (Wikipedia) De novo biosynthesis of triglycerides is also known as the phosphatidic acid pathway, and it is mainly associated with the liver and adipose tissue. All membrane-localized enzymes are coloured dark green in the image. First, dihydroxyacetone phosphate (or glycerone phosphate) from glycolysis is used by the cytosolic enzyme glycerol-3-phosphate dehydrogenase [NAD(+)] to synthesize sn-glycerol 3-phosphate. Second, the mitochondrial outer membrane enzyme glycerol-3-phosphate acyltransferase esterifies an acyl-group to the sn-1 position of sn-glycerol 3-phosphate to form 1-acyl-sn-glycerol 3-phosphate (lysophosphatidic acid or LPA). The next three steps are localized to the endoplasmic reticulum membrane. The enzyme 1-acyl-sn-glycerol-3-phosphate acyltransferase converts LPA into phosphatidic acid (1,2-diacyl-sn-glycerol 3-phosphate) by esterifying an acyl-group to the sn-2 position of the glycerol backbone. Next, magnesium-dependent phosphatidate phosphatase catalyzes the conversion of phosphatidic acid into diacylglycerol. Last, the enzyme diacylglycerol O-acyltransferase synthesizes triacylglycerol from diacylglycerol and a fatty acyl-CoA.

Proteins:
Glycerol-3-phosphate acyltransferase 1, mitochondrial (GPAM, Q9HCL2); Glycerol-3-phosphate dehydrogenase [NAD(+)], cytoplasmic (GPD1, P21695); 1-acyl-sn-glycerol-3-phosphate acyltransferase alpha (AGPAT1, Q99943); Diacylglycerol O-acyltransferase 1 (DGAT1, O75907); Phosphatidate phosphatase LPIN1 (LPIN1, Q14693)

Metabolites:
Adrenoyl-CoA; Coenzyme A; DG(24:0/22:4(7Z,10Z,13Z,16Z)/0:0); Dihydroxyacetone phosphate; Glycerol 3-phosphate; Hydrogen Ion; LPA(24:0/0:0); Linoleoyl-CoA; NAD; NADH; PA(24:0/22:4(7Z,10Z,13Z,16Z)); Phosphate; TG(24:0/22:4(7Z,10Z,13Z,16Z)/18:2(9Z,12Z)); Tetracosanoyl-CoA; Water

Reactions:
1. NADH + Dihydroxyacetone phosphate + Hydrogen Ion => NAD + Glycerol 3-phosphate; catalysed by Glycerol-3-phosphate dehydrogenase [NAD(+)], cytoplasmic (GPD1)
2. Tetracosanoyl-CoA + Glycerol 3-phosphate => Coenzyme A + LPA(24:0/0:0); catalysed by Glycerol-3-phosphate acyltransferase 1, mitochondrial (GPAM)
3. LPA(24:0/0:0) + Adrenoyl-CoA => Coenzyme A + PA(24:0/22:4(7Z,10Z,13Z,16Z)); catalysed by 1-acyl-sn-glycerol-3-phosphate acyltransferase alpha (AGPAT1)
4. Water + PA(24:0/22:4(7Z,10Z,13Z,16Z)) => DG(24:0/22:4(7Z,10Z,13Z,16Z)/0:0) + Phosphate; catalysed by Phosphatidate phosphatase LPIN1 (LPIN1)
5. Linoleoyl-CoA + DG(24:0/22:4(7Z,10Z,13Z,16Z)/0:0) => Coenzyme A + TG(24:0/22:4(7Z,10Z,13Z,16Z)/18:2(9Z,12Z)); catalysed by Diacylglycerol O-acyltransferase 1 (DGAT1)

Linked pathways:
Glycolysis via Dihydroxyacetone phosphate

References:
PMID 18238778, PMID 21873652, PMID 16214399, PMID 8944226, PMID 24549054, PMID 7772607, PMID 14702039, PMID 17974005

Pathway: De Novo Triacylglycerol Biosynthesis TG(24:0/22:4(7Z,10Z,13Z,16Z)/18:2(9Z,12Z)) (SMP0020480, PW021355)